Amino acids and related molecules in an organism or community that the file does not name
Subsystem of V_parvula (behzadk/ParaGEM), a genome-scale metabolic model of an organism or community that the file does not name. It holds 10 reactions and 9 genes.
The model file names no subsystems; reactions are grouped by the subsystem or pathway that their identifiers have in BiGG, VMH, KEGG or MetaCyc, so a group may be only a fragment of its pathway.

reaction | equation | compartment | EC | gene rule | PMID
Dihydroxy acid dehydratase  2 3 dihydroxy 3 methylpentanoate | (R)-2,3-Dihydroxy-3-methylpentanoate -> H2O + R 2 Oxo 3 methylpentanoate | cytosol | - | ACZ25118_1 | -
Isoleucine dehydrogenase | H2O + L-Isoleucine + NAD+ <-> H+ + NADH + Ammonium + R 2 Oxo 3 methylpentanoate | cytosol | 1.4.1.20, 1.4.1.9 | - | -
Imidazole glycerol 3 phosphate synthase | L-Glutamine + 5-[(5-phospho-1-deoxyribulos-1-ylamino)methylideneamino]-1-(5-phosphoribosyl)imidazole-4-carboxamide -> 5-Amino-1-(5-Phospho-D-ribosyl)imidazole-4-carboxamide + D-erythro-1-(Imidazol-4-yl)glycerol 3-phosphate + L-Glutamate + 2 H+ | cytosol | 2.4.2.-, 4.1.3.-, 4.3.2. | ACZ23818_1 | -
Imidazoleglycerol phosphate dehydratase | D-erythro-1-(Imidazol-4-yl)glycerol 3-phosphate + H+ -> H2O + 3-(Imidazol-4-yl)-2-oxopropyl phosphate | cytosol | 4.2.1.19 | ACZ23816_1 | -
Histidinol phosphate transaminase | L-Glutamate + 3-(Imidazol-4-yl)-2-oxopropyl phosphate -> 2-Oxoglutarate + H+ + L-Histidinol phosphate | cytosol | 2.6.1.9 | ACZ23821_1 or ACZ23822_1 | -
Ornithine carbamoyltransferase | Carbamoyl phosphate + L Ornithine <-> L-Citrulline + H+ + Phosphate | cytosol | 2.1.3.3 | ACZ24950_1 | -
Phosphoribosyl AMP cyclohydrolase | H+ + H2O + 1-(5-Phosphoribosyl)-AMP -> 1-(5-Phosphoribosyl)-5-[(5-phosphoribosylamino)methylideneamino]imidazole-4-carboxamide | cytosol | 3.5.4.19 | ACZ23819_1 | -
Tryptophanase  L cysteine | L-Cysteine + H2O -> H+ + Hydrogen sulfide + Ammonium + Pyruvate | cytosol | 4.4.1.1, 4.4.1.28, 4.4.1.8 | ACZ23950_1 | -
L methionine R oxide reductase  trdrd | Reduced thioredoxin + L methionine R oxide -> H2O + L-Methionine + Oxidized thioredoxin | cytosol | - | ACZ24305_1 | -
L methionine R oxide  H2O2 | Hydrogen peroxide + L-Methionine -> H2O + L methionine R oxide | cytosol | - | ACZ24305_1 | -